Alanine, aspartate and glutamate metabolism in an organism or community that the file does not name
Subsystem of FNEB6-bin-1 (celawson87/reverseEcology), a genome-scale metabolic model of an organism or community that the file does not name. It holds 14 reactions and 16 genes.
The model file names no subsystems; reactions are grouped by the subsystem or pathway that their identifiers have in BiGG, VMH, KEGG or MetaCyc, so a group may be only a fragment of its pathway.

1. L-Aspartic acid:oxygen oxidoreductase (deaminating), EC 1.4.3.16, 1.4.3.2
   H2O + O2 + L-Aspartate -> NH3 + H2O2 + Oxaloacetate  (cytosol)
   Genes: FNEB6-bin-1_CDS_1624

2. L-Aspartate:2-oxoglutarate aminotransferase, EC 2.6.1.1
   2-Oxoglutarate + L-Aspartate <-> L-Glutamate + Oxaloacetate  (cytosol)
   Genes: FNEB6-bin-1_CDS_2242 or FNEB6-bin-1_CDS_2749

3. L glutamine D fructose 6 phosphate isomerase deaminating, EC 2.6.1.16
   L-Glutamine + D-fructose-6-phosphate <-> L-Glutamate + D-Glucosamine phosphate  (cytosol)
   Genes: FNEB6-bin-1_CDS_2291

4. S 1 pyrroline 5 carboxylate NAD oxidoreductase, EC 1.5.1.12
   2 H2O + NAD + 1-Pyrroline-5-carboxylate <-> NADH + L-Glutamate + H+  (cytosol)
   Genes: FNEB6-bin-1_CDS_1859

5. L-Glutamate:NAD+ oxidoreductase (deaminating), EC 1.4.1.2, 1.4.1.3, 1.4.1.4
   H2O + NAD + L-Glutamate <-> NADH + NH3 + 2-Oxoglutarate + H+  (cytosol)
   Genes: FNEB6-bin-1_CDS_1533 or FNEB6-bin-1_CDS_2722

6. 4-Aminobutanoate:2-oxoglutarate aminotransferase, EC 2.6.1.19
   2-Oxoglutarate + GABA <-> L-Glutamate + 4-Oxobutanoate  (cytosol)
   Genes: FNEB6-bin-1_CDS_1899

7. L-Glutamate:ammonia ligase (ADP-forming), EC 6.3.1.2
   ATP + NH3 + L-Glutamate -> ADP + Phosphate + L-Glutamine + H+  (cytosol)
   Genes: FNEB6-bin-1_CDS_2946

8. L-Glutamine amidohydrolase, EC 3.5.1.2, 3.5.1.38, 6.3.5.4
   H2O + L-Glutamine -> NH3 + L-Glutamate  (cytosol)
   Genes: FNEB6-bin-1_CDS_2687

9. L-Glutamate:NADP+ oxidoreductase (deaminating), EC 1.4.1.3, 1.4.1.4
   H2O + NADP + L-Glutamate <-> NADPH + NH3 + 2-Oxoglutarate + H+  (cytosol)
   Genes: FNEB6-bin-1_CDS_2722 or FNEB6-bin-1_CDS_1533

10. L-Glutamate:NADP+ oxidoreductase (transaminating), EC 1.4.1.13
   NADP + 2 L-Glutamate <-> NADPH + 2-Oxoglutarate + L-Glutamine + H+  (cytosol)
   Genes: FNEB6-bin-1_CDS_2596 and FNEB6-bin-1_CDS_2595

11. Carbon dioxide ammonia ligase ADP forming carbamate phosphorylating, EC 6.3.4.16, 6.3.4.16-
   H2O + 2 ATP + CO2 + NH3 <-> 2 ADP + Phosphate + 3 H+ + Carbamoylphosphate  (cytosol)
   Genes: FNEB6-bin-1_CDS_2803

12. L-Alanine:NAD+ oxidoreductase (deaminating), EC 1.4.1.1
   H2O + NAD + L-Alanine <-> NADH + NH3 + Pyruvate + H+  (cytosol)
   Genes: FNEB6-bin-1_CDS_2761

13. L-Citrulline:L-aspartate ligase (AMP-forming), EC 6.3.4.5
   ATP + L-Aspartate + Citrulline <-> PPi + AMP + 2 H+ + L-Argininosuccinate  (cytosol)
   Genes: FNEB6-bin-1_CDS_2136

14. 2 Nomega L argininosuccinate arginine lyase fumarate forming, EC 4.3.2.1
   L-Argininosuccinate <-> L-Arginine + Fumarate  (cytosol)
   Genes: FNEB6-bin-1_CDS_2545